1529.18 (emmamglass/ProbioticsAndWomensHealth), a genome-scale metabolic model of Clostridium cadaveris: subsystems with one or two reactions
The model file names no subsystems; reactions are grouped by the subsystem or pathway that their identifiers have in BiGG, VMH, KEGG or MetaCyc, so a group may be only a fragment of its pathway.
Identifiers like afs:AFR_33170 are KEGG genes, often of other species, which seem to stand in for this genome's matching genes.

cyanate degradation
- H2CO3 + H+ ⇌ H2O + CO2 in the cytosol. Carbonic acid hydro-lyase (EC 4.2.1.1), encoded by afs:AFR_33170 or alg:AQULUS_11450.

Fatty acid elongation
- H2O + Palmitoyl-CoA → CoA + H+ + Palmitate in the cytosol. Palmitoyl-Coa Deacylase (EC 3.1.2.2, 3.1.2.22), encoded by gei:GEI7407_3530 or acy:Anacy_0853.
- Acetyl-CoA + Butyryl-CoA ⇌ 3-Oxohexanoyl-CoA + CoA in the cytosol. Acetyl-Coa C-Acyltransferase, Putative / 3-Ketoacyl-Coa Thiolase, Putative (EC 2.3.1.16, 2.3.1.9), encoded by cdy:F3K33_02355.

molybdenum cofactor biosynthesis
- Molybdate + 5'-O-{[({[(5aR,8R,9aR)-2-amino-4-oxo-6-sulfanyl-7-sulfido-3,5,5a,8,9a,10-hexahydro-4H-pyrano[3,2-g]pteridin-8-yl]methoxy}phosphinato)oxy]phosphinato}adenosine + H+ ⇌ Mo-molybdopterin + H2O + AMP in the cytosol. Adenylyl-Molybdopterin:Molybdate Molybdate Transferase (Amp-Forming) (EC 2.10.1.1), encoded by lxl:KDY119_02433 or iva:Isova_2221 or aai:AARI_04680.

Xylene degradation
- Propanal + NAD + CoA ⇌ Propionyl-CoA + NADH + H+ in the cytosol. Propanal:Nad+ Oxidoreductase (Coa-Acylating) (EC 1.2.1.-, 1.2.1.87), encoded by cbol:CGC65_23885 or cbol:CGC65_23910.

Streptomycin biosynthesis
- D-Glucose + ATP ⇌ D-glucose-6-phosphate + ADP + H+ in the cytosol. Hexokinase (EC 2.7.1.1, 2.7.1.2), encoded by jas:FJQ89_01375 or jal:BZG29_12375 or upv:EJN92_03410 or csq:CSCA_3244 or rdp:RD2015_3675 or bce:BC0441 or myl:C3E77_01360.
- dTDP-4-oxo-L-rhamnose + NADPH + H+ ⇌ dTDP-rhamnose + NADP in the cytosol. Dtdp-4-Dehydrorhamnose Reductase (EC 1.1.1.133), encoded by csr:Cspa_c28910.

Carbon fixation pathways in prokaryotes
- NAD + Succinate ⇌ NADH + H+ + Fumarate in the cytosol. Nadh-Dependent Fumarate Reductase (EC 1.3.1.6), encoded by aae:aq_835.

C5-Branched dibasic acid metabolism
- L-threo-3-Methylaspartate ⇌ L-Glutamate in the cytosol. L-threo-3-Methylaspartate carboxy-aminomethylmutase (EC 5.4.99.1), encoded by cck:Ccar_17560 or ccoh:SAMEA4530647_2262.
- L-threo-3-Methylaspartate → Mesaconate + NH3 in the cytosol. L-threo-3-Methylaspartate ammonia-lyase (EC 4.3.1.2), encoded by carg:RSJ17_03855.

Geraniol degradation
- 3-Hydroxy-3-(4-methylpent-3-en-1-yl)glutaryl-CoA ⇌ 7-Methyl-3-oxo-6-octenoyl-CoA + Acetate in the cytosol. 3-Hydroxy-3-(4-Methylpent-3-En-1-Yl)Glutaryl-Coa Acetate-Lyase (7-Methyl-3-Oxooct-6-Enoyl-Coa-Forming) (EC 4.1.3.26, 4.1.3.4), encoded by sagu:CDO87_23420.

Synthesis and degradation of ketone bodies
- HMG-CoA → Acetoacetate + Acetyl-CoA in the cytosol. Hydroxymethylglutaryl Coenzyme A Lyase (EC 4.1.3.4), encoded by sagu:CDO87_23420.
- Acetoacetate + Succinyl-CoA ⇌ Succinate + Acetoacetyl-CoA in the cytosol. Succinyl-Coa:Acetoacetate Coa-Transferase (EC 2.8.3.5), no gene assigned.

Tyrosine metabolism
- H2O + L-Tyrosine → Phenol + NH3 + Pyruvate in the cytosol. L-Tyrosine Phenol-Lyase (Deaminating; Pyruvate-Forming) (EC 4.1.99.2), encoded by fnf:BSQ88_03445.
- 3,4-Dihydroxymandelaldehyde + NADH + H+ ⇌ 3,4-Dihydroxyphenylethyleneglycol + NAD in the cytosol. 3,4-Dihydroxyphenylglycolaldehyde Reductase (EC 1.1.1.1), encoded by toc:Toce_0214 or ock:EXM22_12425 or cbut:ATN24_00765 or fsu:Fisuc_1458.

superpathway of seleno-compound metabolism
- Selenide + O-Acetyl-L-serine ⇌ Selenocysteine + Acetate in the cytosol. O3-Acetyl-L-serine acetate-lyase (adding hydrogen sulfide) (EC 2.5.1.47), encoded by cck:Ccar_22040 or pfla:Pflav_073950 or acel:acsn021_34500.

Biosynthesis of ansamycins
- ribose-5-phosphate + Aminofructose 6-phosphate ⇌ Iminoerythrose 4-phosphate + Sedoheptulose7-phosphate in the cytosol. 1-deoxy-1-imino-D-erythrose 4-phosphate synthase (EC 2.2.1.1), encoded by cno:NT01CX_1268 or csci:HDCHBGLK_00842 or apv:Apar_0129 or cbv:U729_511 or csci:HDCHBGLK_00841 or cbv:U729_510 or cbl:CLK_2827.

Carbon fixation in photosynthetic organisms
- D-fructose-6-phosphate + Glyceraldehyde3-phosphate ⇌ D-Erythrose4-phosphate + D-Xylulose5-phosphate in the cytosol. Transketolase, Putative (EC 2.2.1.1), encoded by cno:NT01CX_1268 or csci:HDCHBGLK_00842 or apv:Apar_0129 or cbv:U729_511 or csci:HDCHBGLK_00841 or cbv:U729_510 or cbl:CLK_2827.
- Glycerone-phosphate + D-Erythrose4-phosphate ⇌ Sedoheptulose 1,7-bisphosphate in the cytosol. Sedoheptulose 1,7-Bisphosphate D-Glyceraldehyde-3-Phosphate-Lyase (EC 4.1.2.-, 4.1.2.13), encoded by cbk:CLL_A3113.

Citrate cycle (TCA cycle)
- Q + Succinate ⇌ QH2 + Fumarate in the cytosol. Complex_II (EC 1.3.5.1), encoded by scd:Spica_2431 or bcr:BCAH187_A0764 or aur:HMPREF9243_0102 or ssm:Spirs_3607 or caba:SBC2_75270.
- L-Malate ⇌ H2O + Fumarate in the cytosol. Fumarate Hydratase (EC 4.2.1.2), encoded by ctet:BN906_02812 or csq:CSCA_4329.

Penicillin and cephalosporin biosynthesis
- Cephalosporin C + H2O ⇌ Deacetylcephalosporin C + Acetate + H+ in the cytosol. Cephalosporin-C acetylhdrolase (EC 3.1.1.41), encoded by bjs:MY9_0327.

Polyketide sugar unit biosynthesis
- dTDP-3-amino-3,4,6-trideoxy-alpha-D-glucose + 2 S-Adenosyl-L-methionine → dTDP-alpha-D-desosamine + 2 S-Adenosyl-homocysteine + 2 H+ in the cytosol. S-Adenosyl-L-Methionine:Dtdp-3-Amino-3,4,6-Trideoxy-Alpha-D-Glucopyranose 3-N,N-Dimethyltransferase (EC 2.1.1.234), encoded by ag:AAG13912.

Aminoacyl-tRNA biosynthesis
- Glu-tRNA(Gln) + H2O + ATP + L-Glutamine ⇌ Gln-tRNA(Gln) + ADP + Phosphate + L-Glutamate + H+ in the cytosol. Glu-Trna(Gln):L-Glutamine Amido-Ligase(Adp-Forming) (EC 6.3.5.7), encoded by era:ERE_19120 or tha:TAM4_791 or ert:EUR_22340.
- Asn-tRNA(Asn) + ADP + Phosphate + L-Glutamate + 2 H+ ⇌ Asp-tRNA(Asn) + H2O + ATP + L-Glutamine in the cytosol. Asp-tRNA(Asn):L-glutamine amido-ligase (ADP-forming) (EC 6.3.5.6), encoded by era:ERE_19120 or ert:EUR_22340.

Steroid hormone biosynthesis
- Estrone 3-sulfate + H2O → Estrone + Sulfate + H+ in the cytosol. Estrone 3-sulfate sulfohydrolase (EC 3.1.6.1, 3.1.6.2), encoded by vir:X953_15095 or rjg:CCGE525_31725 or alus:STSP2_02144.

Glycosphingolipid biosynthesis - ganglio series
- GM2 + H2O ⇌ N-Acetyl-beta-D-galactosamine + GM3 in the cytosol. N-Acetyl-D-galactosaminyl-(N-acetylneuraminyl)-D-galactosyl-D- glucosylceramide N-acetylhexosaminohydrolase (EC 3.2.1.52), encoded by fbe:FF125_09250 or bbp:BBPR_1529 or vil:CFK37_19315 or pyg:AWM70_12160 or stv:V470_10735.

Biosynthesis of unsaturated fatty acids
- 3-Oxostearoyl-CoA + NADPH + H+ ⇌ 3-Hydroxystearoyl-CoA + NADP in the cytosol. rxn07573 (EC 1.1.1.-), encoded by parc:CI960_04065 or cbn:CbC4_2118 or roc:HF520_05875 or arf:AR1Y2_1285 or lfb:C1X05_10860.

Taurine and hypotaurine metabolism
- ATP + Acetate ⇌ Acetylphosphate + ADP in the cytosol. Acetate Kinase (Ec:2.7.2.1) (EC 2.7.2.15), encoded by cale:FDN13_00165.
- Phosphate + Acetyl-CoA ⇌ CoA + Acetylphosphate in the cytosol. Acetyl-Coa:Phosphate Acetyltransferase (EC 2.3.1.8), encoded by cbv:U729_2826 or cbol:CGC65_23895 or pdc:CDIF630_02124 or rtg:NCTC13098_06494.

Phenylpropanoid biosynthesis
- 5-Hydroxyferuloyl-CoA + S-Adenosyl-L-methionine ⇌ Sinapoyl-CoA + S-Adenosyl-homocysteine + H+ in the cytosol. S-Adenosyl-L-Methionine:Caffeoyl-Coa 3-O-Methyltransferase (EC 2.1.1.104), encoded by bce:BC4378.
- beta-D-Glucosyl-2-coumarinate + H2O ⇌ 2-Coumarinate + beta-D-Glucose in the cytosol. Beta-D-Glucosyl-2-Coumarinate Glucohydrolase (EC 3.2.1.21), encoded by tap:GZ22_07910.

acetyl-CoA fermentation to butanoate II
- 3-Hydroxybutanoyl-CoA + NADP ⇌ Acetoacetyl-CoA + NADPH + H+ in the cytosol. (S)-3-Hydroxybutanoyl-CoA:NADP+ oxidoreductase (EC 1.1.1.157, 1.1.1.36), encoded by cbk:CLL_A0377 or cbt:CLH_1365.

Ether lipid metabolism
- Plasmenylethanolamine + H2O ⇌ 2-Acyl-1-(1-alkenyl)-sn-glycero-3-phosphate + H+ + Aminoethanol in the cytosol. R07385 (EC 3.1.4.4), encoded by mep:MPQ_1409 or hte:Hydth_1805 or aal:EP13_15830.
- H2O + Plasmenylethanolamine ⇌ 1-Alkenyl-2-acylglycerol + H+ + Phosphoethanolamine in the cytosol. Plasmenylethanolamine ethanolamine phosphohydrolase (EC 3.1.4.3), encoded by hhw:NCTC503_01875.

fatty acid beta-oxidation II (peroxisome)
- Hexanoyl-CoA + O2 → H2O2 + (2E)-Hexenoyl-CoA in the cytosol. Acyl-Coa Oxidase (EC 1.3.3.6), encoded by hals:D7D81_07335 or cpe:CPE2300 or fnu:FN1535 or acac:EYQ97_00785 or ctc:CTC_01387 or fnu:FN1424.

Metabolism of xenobiotics by cytochrome P450
- Chloral hydrate + NADH + H+ ⇌ Trichloroethanol + H2O + NAD in the cytosol. Trichloroethanol:NAD+ oxidoreductase (EC 1.1.1.1), encoded by toc:Toce_0214 or fsu:Fisuc_1458.

Naphthalene degradation
- (2-Naphthyl)methanol + NAD ⇌ 2-Naphthaldehyde + NADH + H+ in the cytosol. Alcohol:Nad+ Oxidoreductase (EC 1.1.1.1), encoded by toc:Toce_0214 or ock:EXM22_12425 or cbut:ATN24_00765 or fsu:Fisuc_1458.
- 1-Naphthalenemethanol + NAD ⇌ 1-Naphthaldehyde + NADH + H+ in the cytosol. 1-Hydroxymethylnaphthalene:Nad+ Oxidoreductase (EC 1.1.1.1), encoded by toc:Toce_0214 or ock:EXM22_12425 or cbut:ATN24_00765 or fsu:Fisuc_1458.

Retinol metabolism
- Retinol + NAD ⇌ Retinal + NADH + H+ in the cytosol. Retinol Dehydrogenase (EC 1.1.1.1, 1.1.1.105), encoded by toc:Toce_0214 or fsu:Fisuc_1458.

Caprolactam degradation
- 2-Oxepanone + H2O → 6-Hydroxyhexanoate + H+ in the cytosol. epsilon-Caprolactone lactonohydrolase (EC 3.1.1.-, 3.1.1.17), encoded by lmoi:VV02_08280 or lmoi:VV02_16325.

Styrene degradation
- Acrylamide + H2O → Acrylate + NH3 in the cytosol. Acrylamidase (EC 3.5.1.4), encoded by lagg:B0E33_10030.
- Acetate + Lactoyl-CoA ⇌ Acetyl-CoA + L-Lactate in the cytosol. rxn03798 (EC 2.8.3.1), encoded by vtu:IX91_17085 or ceu:A7L45_02300.

Arachidonic acid metabolism
- 15(S)-HPETE + 2 GSH → Oxidized glutathione + 15(S)-HETE + H2O in the cytosol. Glutathione: 15-HPETE oxidoreductase (EC 1.11.1.9), encoded by psor:RSJ16_09230 or hax:BALOs_1376.
- 5(S)-HPETE + 2 GSH → 5-HETE + H2O + Oxidized glutathione in the cytosol. Glutathione: 5-HPETE oxidoreductase (EC 1.11.1.9), encoded by psor:RSJ16_09230 or hax:BALOs_1376.

citrate lyase activation
- Dephospho-CoA + ATP ⇌ 2'-(5''-triphosphoribosyl)-3'-dephospho-CoA + Adenine in the cytosol. Atp:3'-Dephospho-Coa 5-Triphosphoribosyltransferase (EC 2.4.2.52, 2.7.8.25), encoded by fva:FV113G1_07070 or hhw:NCTC503_00284.

Inositol phosphate metabolism
- scyllo-Inositol + NADP ⇌ 2-Inosose + NADPH + H+ in the cytosol. scyllo-inositol:NADP+ oxidoreductase (EC 1.1.1.-, 1.1.1.371), encoded by lba:Lebu_1620 or gym:GYMC10_2008 or acac:EYQ97_09180.
- 5-Deoxy glucuronic acid ⇌ DKH in the cytosol. 5-Deoxy-Glucuranate Isomerase (EC 5.3.1.-), encoded by fro:AALO17_03940.

ribose phosphorylation
- Ribose ⇌ beta-D-Ribofuranose in the cytosol. D-Ribose Pyranase (EC 5.-.-.-, 5.4.99.-, 5.4.99.62), encoded by rgn:RGna_12270.

Cyanoamino acid metabolism
- H2O + (R)-Prunasin ⇌ Mandelonitrile + ALPHA-D-GLUCOSE in the cytosol. (R)-Prunasin beta-D-glucohydrolase (EC 3.2.1.118), encoded by tap:GZ22_07910.
- (R)-Prunasin + ALPHA-D-GLUCOSE ⇌ (R)-Amygdalin + H2O in the cytosol. amygdalin beta-glucosidase (EC 3.2.1.117), encoded by tap:GZ22_07910.

enterobacterial common antigen biosynthesis
- UDP-N-acetylglucosamine + Undecaprenylphosphate ⇌ Undecaprenyl diphospho N-acetyl-glucosamine + UMP in the cytosol. Udp-N-Acetyl-D-Glucosamine:Undecaprenyl-Phosphate N-Acetyl-D-Glucosamine Phosphotransferase (EC 2.7.8.33), encoded by carg:RSJ17_21065.

glycerol degradation V
- Glycerone + Phosphoenolpyruvate → Pyruvate + Glycerone-phosphate in the cytosol. Phosphoenolpyruvate:glycerone phosphotransferase (EC 2.7.1.121), encoded by mmed:Mame_02107 or cbv:U729_2236 or ccap:AES38_08880 or lne:FZC33_06400.

lactose degradation II
- 3-Ketolactose + H2O ⇌ 3-Keto-beta-D-galactose + beta-D-Glucose in the cytosol. 3-Ketolactose Hydrolase (EC 3.2.1.23), encoded by mbj:KQ51_00856 or scg:SCI_1409.

pyruvate fermentation to acetate and lactate I
- NAD + CoA + Pyruvate ⇌ NADH + CO2 + Acetyl-CoA in the cytosol. Pyruvate Dehydrogenase (EC 1.2.1.-, 1.2.1.M10, 1.2.4.1), encoded by sis:LS215_0778.

superpathway of cytosolic glycolysis (plants), pyruvate dehydrogenase and TCA cycle
- NAD + CoA + 2-Oxoglutarate ⇌ NADH + CO2 + Succinyl-CoA in the cytosol. 2-Oxoglutarate dehydrogenase complex (EC 1.2.1.M9, 1.2.4.2, 1.8.1.4), encoded by sis:LS215_0778.

S-methyl-5'-thioadenosine degradation III
- H2O + H+ + 5-Methylthioadenosine ⇌ 5'-Deoxy-5'-methylthioinosine + NH3 in the cytosol. S-Methyl-5'-Thioadenosine Amidohydrolase (EC 3.5.4.31), encoded by acit:HPK19_21945 or tai:Taci_0572.

Tropane, piperidine and pyridine alkaloid biosynthesis
- (E)-Cinnamoyl-CoA + PLCT ⇌ (R)-Phenyllactyl-CoA + (E)-Cinnamate + H+ in the cytosol. (E)-cinnamoyl-CoA:(R)-phenyllactate CoA-transferase (EC 2.8.3.17), encoded by piv:NCTC13079_00074.

N-Glycan biosynthesis
- Dolichyl phosphate + H+ + GDP-mannose ⇌ Dolichyl phosphate D-mannose + GDP in the cytosol. GDPmannose:dolichyl-phosphate O-beta-D-mannosyltransferase (EC 2.4.1.83), encoded by fpf:DCC35_08040.

L-methionine biosynthesis IV (archaea)
- 2 Reduced-ferredoxins + 3 H+ + H2S + L-Aspartate4-semialdehyde ⇌ 2 Oxidized-ferredoxins + H2O + Homocysteine in the cytosol. rxn41427_c (EC 2.8.1.m), no gene assigned.

L-lysine fermentation to acetate and butanoate
- Acetyl-CoA + (S)-5-Amino-3-oxohexanoate ⇌ Acetoacetate + 3-Aminobutanoyl-CoA in the cytosol. R125-RXN (EC 2.3.1.247), no gene assigned.

nitrite-dependent anaerobic methane oxidation
- 2 NO ⇌ O2 + N2 in the cytosol. R09996, no gene assigned.

nitrogen fixation II (flavodoxin)
- 6 Reduced-flavodoxins + H2O + ATP + 7 H+ + N2 ⇌ 6 Oxidized-flavodoxins + ADP + Phosphate + 2 NH3 in the cytosol. Reduced Flavodoxin:Dinitrogen Oxidoreductase (Atp-Hydrolysing) (EC 1.19.6.1), no gene assigned.

L-lysine biosynthesis I
- Pyruvate + L-Aspartate4-semialdehyde → 2 H2O + H+ + Dihydrodipicolinate in the cytosol. Dihydrodipicolinic Acid Synthase (EC 4.2.1.52), no gene assigned.

iron reduction and absorption
- 2 Fe2+ [extracellular] ⇌ 2 Fe2+ [cytosol]. RXN-9458.ce, no gene assigned.